AGORA2 Salmonella enterica subsp enterica serovar Enteritidis str 561362 1 1: Urea cycle
Organism: Salmonella enterica subsp enterica serovar Enteritidis str 561362 1 1
7 reactions and 10 genes.

reaction | equation | compartment | EC | gene rule | PMID
ACGS: N-acetylglutamate synthase | Acetyl-CoA + L-glutamate => N-acetyl-L-glutamate(2-) + CoA + H+ | cytosol | 2.3.1.1 | 984217.3.2412_1.peg | -
ACODAr: Acetylornithine deacetylase, reversible | N(2)-acetyl-L-ornithine + H2O <=> Acetate + Ornithine | cytosol | 3.5.1.14, 3.5.1.16 | 984217.3.3234_8.peg or 984217.3.3937_14.peg or 984217.3.941_10.peg | -
OCBT: ornithine carbamoyltransferase | Carbamoyl phosphate + Ornithine <=> L-citrulline + H+ + phosphate | cytosol | 2.1.3.3 | 984217.3.756_21.peg or 984217.3.763_21.peg | -
ORNDC: Ornithine Decarboxylase | H+ + Ornithine => CO2 + Putrescine | cytosol | 4.1.1.17 | SEEE6211_RS36270 or SEEE6211_RS44405 | -
SPMS: Spermidine Synthase | S-Adenosylmethioninamine + Putrescine => 5-Methylthioadenosine + H+ + Spermidine | cytosol | 2.5.1.16 | SEEE6211_RS26005 | -
AGPR: N-acetyl-g-glutamyl-phosphate reductase | 2-acetamido-5-oxopentanoate + NADP+ + phosphate <=> N-acetyl-L-gamma-glutamyl phosphate(3-) + H+ + NADPH | cytosol | 1.2.1.38 | 984217.3.9.peg | -
G5SADs: L-Glutamate 5-Semialdehyde Dehydratase (Spontaneous) | L-Glutamate 5-semialdehyde => 1-Pyrroline-5-carboxylate + H2O + H+ | cytosol | - | - | -